AGORA2 Escherichia coli EC1870: Geraniol degradation
Organism: Escherichia coli EC1870
4 reactions and 8 genes.

1. geranyl-diphosphate diphosphate-lyase [(3R)-linalool-forming] (GDPDPL)
   Geranyl diphosphate + Water ⇌ (3R)-Linalool + Diphosphate  (cytosol)
   Genes: WP_000424181.1 or BE41_RS05190

2. geranial:NAD+ oxidoreductase (GRNLOR)
   Water + Nicotinamide adenine dinucleotide + trans-Citral ⇌ Geranic acid + 2 proton + Nicotinamide adenine dinucleotide - reduced  (cytosol)
   Genes: WP_000799956.1 or BE41_RS22180

3. 3-hydroxy-5-methylhex-4-enoyl-CoA:NAD+ oxidoreductase (HMHOR)
   3-Hydroxy-5-methylhex-4-enoyl-CoA + Nicotinamide adenine dinucleotide ⇌ 5-Methyl-3-oxo-4-hexenoyl-CoA + proton + Nicotinamide adenine dinucleotide - reduced  (cytosol)
   Genes: BE41_RS24945 or BE41_RS16215

4. 3-hydroxy-3-(4-methylpent-3-en-1-yl)glutaryl-CoA acetate-lyase (HMPGCOAAL)
   3-Hydroxy-3-(4-methylpent-3-en-1-yl)glutaryl-CoA ⇌ 7-Methyl-3-oxo-6-octenoyl-CoA + Acetate  (cytosol)
   Genes: WP_000224714.1 or BE41_RS21200

Genes: WP_000424181.1, BE41_RS05190, WP_000799956.1, BE41_RS22180, BE41_RS24945, BE41_RS16215, WP_000224714.1, BE41_RS21200